chitin degradation III (Serratia) in an organism or community that the file does not name
Subsystem of C_acetobutylicum (DriesClose/Validation-PaRMMoSaHN), a genome-scale metabolic model of an organism or community that the file does not name. It holds 8 reactions and 1 gene.

1. chitobiose N-acetylglucosaminohydrolase (rxn00016_c0), EC 3.2.1.52, 3.2.1.29, 3.2.1.30
   H2O + Chitobiose => 2 N-Acetyl-D-glucosamine  (cytosol)
   Genes: BCPNCO_01050

2. beta-D-Galactosyl-1,4-beta-D-glucosylceramide N-acetylhexosaminohydrolase (rxn02495_c0), EC 3.2.1.52, 3.2.1.29, 3.2.1.30
   H2O + GA2 => LacCer + N-Acetyl-D-chondrosamine  (cytosol)
   Genes: BCPNCO_01050

3. Trihexosylceramide N-acetylhexosaminohydrolase (rxn02922_c0), EC 3.2.1.52, 3.2.1.29, 3.2.1.30
   H2O + Globoside => N-Acetyl-D-chondrosamine + Trihexosylceramide  (cytosol)
   Genes: BCPNCO_01050

4. N-Acetyl-D-galactosaminyl-(N-acetylneuraminyl)-D-galactosyl-D- glucosylceramide N-acetylhexosaminohydrolase (rxn06737_c0), EC 3.2.1.52, 3.2.1.29, 3.2.1.30
   H2O + GM2 => N-Acetyl-D-chondrosamine + GM3  (cytosol)
   Genes: BCPNCO_01050

5. chitobiose N-acetylglucosaminohydrolase (rxn15005_c0), EC 3.2.1.52, 3.2.1.29, 3.2.1.30
   H2O + Chitobiose => 2 N-Acetyl-beta-D-glucosamine  (cytosol)
   Genes: BCPNCO_01050

6. beta-D-Galactosyl-1,4-beta-D-glucosylceramide N-acetylhexosaminohydrolase (rxn15406_c0), EC 3.2.1.52, 3.2.1.29, 3.2.1.30
   H2O + GA2 => LacCer + N-Acetyl-beta-D-galactosamine  (cytosol)
   Genes: BCPNCO_01050

7. Trihexosylceramide N-acetylhexosaminohydrolase (rxn15451_c0), EC 3.2.1.52, 3.2.1.29, 3.2.1.30
   H2O + Globoside => Trihexosylceramide + N-Acetyl-beta-D-galactosamine  (cytosol)
   Genes: BCPNCO_01050

8. N-Acetyl-D-galactosaminyl-(N-acetylneuraminyl)-D-galactosyl-D- glucosylceramide N-acetylhexosaminohydrolase (rxn15478_c0), EC 3.2.1.52, 3.2.1.29, 3.2.1.30
   H2O + GM2 => GM3 + N-Acetyl-beta-D-galactosamine  (cytosol)
   Genes: BCPNCO_01050